One subsystem of AGORA 1.03 Kallipyga massiliensis ph2, a genome-scale metabolic model of Kallipyga massiliensis ph2: 4 reactions and 3 genes.

1. Acetylornithine deacetylase, reversible
   N(2)-acetyl-L-ornithine + H2O <=> acetate + Ornithine  (cytosol)
   Genes: g.206992.CDS.247

2. ornithine carbamoyltransferase, EC 2.1.3.3
   Carbamoyl phosphate + Ornithine <=> L-citrulline + H+ + phosphate  (cytosol)
   Genes: g.206992.CDS.1127

3. Ornithine Decarboxylase, EC 4.1.1.17
   H+ + Ornithine => CO2 + Putrescine  (cytosol)
   Genes: g.206992.CDS.1294

4. L-Glutamate 5-Semialdehyde Dehydratase (Spontaneous)
   L-Glutamate 5-semialdehyde => 1-Pyrroline-5-carboxylate + H2O + H+  (cytosol)
   Genes: unknown gene

Subsystem: Urea cycle